Cardiolipin Biosynthesis CL(18:2(9Z,12Z)/20:0/20:4(5Z,8Z,11Z,14Z)/20:4(8Z,11Z,14Z,17Z)) (SMP0099791, PW100814)

Organism: Drosophila melanogaster
Category: Metabolite Pathway / Metabolic

Summary
Cardiolipin (CL) is an important component of the inner mitochondrial membrane where it constitutes about 20% of the total lipid composition. It is essential for the optimal function of numerous enzymes that are involved in mitochondrial energy metabolism (Wikipedia). Cardiolipin biosynthesis occurs mainly in the mitochondria, but there also exists an alternative synthesis route for CDP-diacylglycerol that takes place in the endoplasmic reticulum. This second route may supplement this pathway. All membrane-localized enzymes are coloured dark green in the image. First, dihydroxyacetone phosphate (or glycerone phosphate) from glycolysis is used by the cytosolic enzyme glycerol-3-phosphate dehydrogenase [NAD(+)] to synthesize sn-glycerol 3-phosphate. Second, the mitochondrial outer membrane enzyme glycerol-3-phosphate acyltransferase esterifies an acyl-group to the sn-1 position of sn-glycerol 3-phosphate to form 1-acyl-sn-glycerol 3-phosphate (lysophosphatidic acid or LPA). Third, the enzyme 1-acyl-sn-glycerol-3-phosphate acyltransferase converts LPA into phosphatidic acid (PA or 1,2-diacyl-sn-glycerol 3-phosphate) by esterifying an acyl-group to the sn-2 position of the glycerol backbone. PA is then transferred to the inner mitochondrial membrane to continue cardiolipin synthesis. Fourth, magnesium-dependent phosphatidate cytidylyltransferase catalyzes the conversion of PA into CDP-diacylglycerol. Fifth, CDP-diacylglycerol--glycerol-3-phosphate 3-phosphatidyltransferase synthesizes phosphatidylglycerophosphate (PGP). Sixth, phosphatidylglycerophosphatase and protein-tyrosine phosphatase dephosphorylates PGP to form phosphatidylglycerol (PG). Last, cardiolipin synthase catalyzes the synthesis of cardiolipin by transferring a phosphatidyl group from a second CDP-diacylglycerol to PG. It requires a divalent metal cation cofactor.

Reactions and transport
1. NADH + Dihydroxyacetone phosphate + Hydrogen Ion => NAD + Glycerol 3-phosphate; catalyst: Glycerol-3-phosphate dehydrogenase [NAD(+)], cytoplasmic (Gpdh)
2. Linoleoyl-CoA + Glycerol 3-phosphate => Coenzyme A + LPA(18:2(9Z,12Z)/0:0); catalyst: BcDNA.GH07066 (mino)
3. Eicosanoyl-CoA + LPA(18:2(9Z,12Z)/0:0) => Coenzyme A + PA(18:2(9Z,12Z)/20:0); catalyst: 1-acyl-sn-glycerol-3-phosphate acyltransferase (Agpat1)
4. Transport: PA(18:2(9Z,12Z)/20:0) [Mitochondrial Outer Membrane] => PA(18:2(9Z,12Z)/20:0) [Mitochondrial Inner Membrane]
5. PA(18:2(9Z,12Z)/20:0) + Cytidine triphosphate => CDP-DG(18:2(9Z,12Z)/20:0) + Pyrophosphate; catalyst: Phosphatidate cytidylyltransferase (CdsA-RA); EC 2.7.7.41
6. CDP-DG(18:2(9Z,12Z)/20:0) + Glycerol 3-phosphate => PGP(18:2(9Z,12Z)/20:0) + Cytidine monophosphate; catalyst: CDP-diacylglycerol--glycerol-3-phosphate 3-phosphatidyltransferase (PL D); EC 2.7.8.5
7. PGP(18:2(9Z,12Z)/20:0) + Water => PG(18:2(9Z,12Z)/20:0) + Phosphate; catalyst: Phosphatidylglycerophosphatase and protein-tyrosine phosphatase 1 (PTPMT1)
8. PG(18:2(9Z,12Z)/20:0) + CDP-DG(20:4(5Z,8Z,11Z,14Z)/20:4(8Z,11Z,14Z,17Z)) => Cytidine monophosphate + CL(18:2(9Z,12Z)/20:0/20:4(5Z,8Z,11Z,14Z)/20:4(8Z,11Z,14Z,17Z)); catalyst: Probable cardiolipin synthase (CMP-forming) (CLS)

Linked pathways
Glycolysis via Dihydroxyacetone phosphate

Proteins
Phosphatidate cytidylyltransferase (CdsA-RA, B6IDT4); BcDNA.GH07066 (mino, Q9Y137); 1-acyl-sn-glycerol-3-phosphate acyltransferase (Agpat1, Q9VYJ4); Glycerol-3-phosphate dehydrogenase [NAD(+)], cytoplasmic (Gpdh, Q9VML0); CDP-diacylglycerol--glycerol-3-phosphate 3-phosphatidyltransferase (PL D, Q9VE36); Phosphatidylglycerophosphatase and protein-tyrosine phosphatase 1 (PTPMT1, Q9VCI6); Probable cardiolipin synthase (CMP-forming) (CLS, Q9VBN4)

Metabolites
CDP-DG(18:2(9Z,12Z)/20:0); CDP-DG(20:4(5Z,8Z,11Z,14Z)/20:4(8Z,11Z,14Z,17Z)); CL(18:2(9Z,12Z)/20:0/20:4(5Z,8Z,11Z,14Z)/20:4(8Z,11Z,14Z,17Z)); Coenzyme A; Cytidine monophosphate; Cytidine triphosphate; Dihydroxyacetone phosphate; Eicosanoyl-CoA; Glycerol 3-phosphate; Hydrogen Ion; LPA(18:2(9Z,12Z)/0:0); Linoleoyl-CoA; NAD; NADH; PA(18:2(9Z,12Z)/20:0); PG(18:2(9Z,12Z)/20:0); PGP(18:2(9Z,12Z)/20:0); Phosphate; Pyrophosphate; Water

References
PMID 21676256, PMID 22409430, PMID 21985965, PMID 10731132, PMID 12537568, PMID 12537572